One subsystem of AGORA2 Helicobacter pylori 35A, a genome-scale metabolic model of Helicobacter pylori 35A, version 2.01: 8 reactions and 7 genes.
Reactions are grouped by the subsystem they have in other AGORA2 strains.

- L-alanine + H+ + Pimeloyl-CoA ⇌ 8-Amino-7-oxononanoate + CO2 + CoA in the cytoplasm. 8-amino-7-oxononanoate synthase (EC 2.3.1.47), no gene assigned.
- 8-Amino-7-oxononanoate + S-Adenosyl-L-methionine ⇌ S-Adenosyl-4-methylthio-2-oxobutanoate + 7,8-Diaminononanoate in the cytoplasm. adenosylmethionine-8-amino-7-oxononanoate transaminase (EC 2.6.1.62), encoded by 585535.5.1226.peg.
- ATP + CO2 + 7,8-Diaminononanoate → ADP + Dethiobiotin + 3 H+ + phosphate in the cytoplasm. dethiobiotin synthase (EC 6.3.3.3), encoded by 585535.5.1577.peg.
- S-Adenosyl-L-methionine + Dethiobiotin + Sulfur → Biotin + 5-Deoxyadenosine + H+ + L-methionine in the cytoplasm. Biotin synthase (EC 2.8.1.6), encoded by 585535.5.1585.peg.
- d-biotin d-sulfoxide + H+ + NADH → Biotin + H2O + NAD+ in the cytoplasm. Biotin sulfoxide reductase (EC 1.-.-.-), encoded by HMPREF4655_RS06005.
- d-biotin d-sulfoxide + H+ + NADPH → Biotin + H2O + NADP+ in the cytoplasm. Biotin sulfoxide reductase (EC 1.-.-.-), encoded by HMPREF4655_RS06005.
- Holocarboxylase (biotin covalent bound to Lys residue of apoC) + ATP + Bicarbonate → ADP + Carboxybiotin-carboxyl-carrier protein + H+ + phosphate in the cytoplasm. biotin-carboxyl-carrier-protein:carbon-dioxide ligase (ADP-forming), encoded by unknown gene and HMPREF4655_RS06190 and unknown gene and HMPREF4655_RS06185.
- S-Adenosyl-L-methionine + Malonyl-CoA → S-Adenosyl-L-homocysteine + Malonyl-CoA methyl ester in the cytoplasm. Malonyl-CoA methyltransferase BioC (EC 2.1.1.197), encoded by 585535.5.1471_2.peg.

Genes: 585535.5.1226.peg, HMPREF4655_RS06005, HMPREF4655_RS06190, HMPREF4655_RS06185, 585535.5.1585.peg, 585535.5.1577.peg, 585535.5.1471_2.peg

Subsystem: Biotin metabolism